One subsystem of Generated by homology with MetaCyc database (JunGeng/Microbiota-D3), a genome-scale metabolic model of Streptococcus salivarius: 5 reactions and 4 genes.

reaction | equation | compartment | EC | gene rule | PMID
inosine monophosphate cyclohydrolase;IMP cyclohydrolase | IMP + H2O <=> 5-formamido-1-(5-phospho-D-ribosyl)-imidazole-4-carboxamide | system | 3.5.4.10 | WP_004181944.1 | -
phosphoribosylaminoimidazolecarboxamide formyltransferase;AICAR transformylase;aminoimidazole carboxamide ribonucleotide formyltransferase | 5-amino-1-(5-phospho-D-ribosyl)imidazole-4-carboxamide + FORMYL-THF-GLU-N <=> 5-formamido-1-(5-phospho-D-ribosyl)-imidazole-4-carboxamide + H4PteGlun | system | 2.1.2.3 | WP_004181944.1 | -
phosphoribosylaminoimidazole carboxylase | 5-amino-1-(5-phospho-D-ribosyl)imidazole-4-carboxylate + 2 H+ <=> 5-amino-1-(5-phospho-beta-D-ribosyl)imidazole + CO2 | system | 4.1.1.21 | WP_038674994.1 | -
phosphoribosylaminoimidazole-succinocarboxamide synthase;phosphoribosylamidoimidazole-succinocarboxamide synthetase | ATP + L-aspartate + 5-amino-1-(5-phospho-D-ribosyl)imidazole-4-carboxylate => ADP + 5'-phosphoribosyl-4-(N-succinocarboxamide)-5-aminoimidazole + H+ + phosphate | system | 6.3.2.6 | WP_002886293.1 | -
adenylosuccinate lyase;SAICAR lyase;5'-phosphoribosyl-4-(N-succinocarboxamide)-5-aminoimidazole lyase | 5'-phosphoribosyl-4-(N-succinocarboxamide)-5-aminoimidazole <=> 5-amino-1-(5-phospho-D-ribosyl)imidazole-4-carboxamide + fumarate | system | 4.3.2.2 | WP_038675002.1 | -

Genes: WP_004181944.1, WP_038674994.1, WP_038675002.1, WP_002886293.1

Subsystem: inosine-5'-phosphate biosynthesis II